AGORA2 Cutibacterium acnes HL074PA1: Pentose phosphate pathway
Organism: Cutibacterium acnes HL074PA1
22 reactions and 28 genes.

reaction | equation | compartment | EC | gene rule | PMID
ARABI: arabinose isomerase | D-Arabinose ⇌ D-ribulose | cytosol | 5.3.1.3 | - | -
RBK_D: D-Ribulokinase | ATP + D-ribulose → ADP + H+ + D-ribulose 5-phosphate(2-) | cytosol | 2.7.1.47 | - | -
RPE: Ribulose 5-Phosphate 3-Epimerase | D-ribulose 5-phosphate(2-) ⇌ D-xylulose 5-phosphate(2-) | cytosol | 5.1.3.1 | WP_002516775.1 or HMPREF9574_RS04440 | -
TDPGAT: D-xylulose-5-phosphate:thiamin diphosphate glycolaldehydetransferase | H+ + Thiamine diphosphate + D-xylulose 5-phosphate(2-) ⇌ alpha,beta-Dihydroxyethyl-ThDP + Glyceraldehyde 3-phosphate | cytosol | - | WP_002542411.1 | -
DRPAr: 2-Deoxy-D-ribose-5-phosphate acetaldehyde-lyase | 2-deoxy-D-ribose 5-phosphate(2-) ⇌ Acetaldehyde + Glyceraldehyde 3-phosphate | cytosol | 4.1.2.4 | HMPREF9574_RS04355 or WP_002520053.1 or HMPREF9574_RS03230 | -
EDA_R: 2-dehydro-3-deoxy-D-gluconate-6-phosphate | 2-Dehydro-3-deoxy-D-gluconate 6-phosphate ⇌ Glyceraldehyde 3-phosphate + Pyruvate | cytosol | 4.1.2.14 | 765076.3.1842_1.peg or 765076.3.829_1.peg | -
TALA: Transaldolase | Glyceraldehyde 3-phosphate + Sedoheptulose 7-phosphate ⇌ D-Erythrose 4-phosphate + D-Fructose 6-phosphate | cytosol | 2.2.1.2 | 765076.3.912_41.peg | -
FBA3: Sedoheptulose 1,7-bisphosphate D-glyceraldehyde-3-phosphate-lyase | Sedoheptulose 1,7-bisphosphate ⇌ Dihydroxyacetone phosphate + D-Erythrose 4-phosphate | cytosol | 4.1.2.13 | HMPREF9574_RS03390 or HMPREF9574_RS03330 | -
TKT2: Transketolase | D-Erythrose 4-phosphate + D-xylulose 5-phosphate(2-) ⇌ D-Fructose 6-phosphate + Glyceraldehyde 3-phosphate | cytosol | 2.2.1.1 | 765076.3.2415_42.peg | -
TKT1: Transketolase | alpha-D-Ribose 5-phosphate + D-xylulose 5-phosphate(2-) ⇌ Glyceraldehyde 3-phosphate + Sedoheptulose 7-phosphate | cytosol | 2.2.1.1 | 765076.3.2415_42.peg | -
PFK_3: ATPSedoheptulose 7-phosphate 1-phosphotransferase | ATP + Sedoheptulose 7-phosphate → ADP + H+ + Sedoheptulose 1,7-bisphosphate | cytosol | 2.7.1.11 | WP_002519750.1 or HMPREF9574_RS00825 or WP_015588616.1 | -
RPI: Ribose-5-Phosphate Isomerase | alpha-D-Ribose 5-phosphate ⇌ D-ribulose 5-phosphate(2-) | cytosol | 5.3.1.6 | 765076.3.28_40.peg | -
DRBK: Deoxyribokinase | ATP + 2-deoxy-D-ribose → 2-deoxy-D-ribose 5-phosphate(2-) + ADP + H+ | cytosol | 2.7.1.15 | HMPREF9574_RS00465 or HMPREF9574_RS04370 or WP_002519790.1 or WP_002516803.1 | -
G6PBDH: beta-D-Glucose-6-phosphateNADP+ 1-oxoreductase | beta-D-glucose 6-phosphate + NADP+ ⇌ 6-phospho-D-glucono-1,5-lactone + H+ + NADPH | cytosol | 1.1.1.49 | 765076.3.60_46.peg | -
PGL: 6-Phosphogluconolactonase | 6-phospho-D-glucono-1,5-lactone + H2O → 6-Phospho-D-gluconate + H+ | cytosol | 3.1.1.31 | 765076.3.58_31.peg | -
GND: Phosphogluconate Dehydrogenase | 6-Phospho-D-gluconate + NADP+ → CO2 + NADPH + D-ribulose 5-phosphate(2-) | cytosol | 1.1.1.351, 1.1.1.44 | 765076.3.22_18.peg | -
G6PDH2: glucose 6-phosphate dehydrogenase | D-Glucose 6-phosphate + NADP+ → 6-phospho-D-glucono-1,5-lactone + H+ + NADPH | cytosol | - | 765076.3.60_46.peg | -
HMR_9800: ATP:Sedoheptulose 1-Phosphotransferase | Sedoheptulose + ATP ⇌ Sedoheptulose 1-phosphate + ADP + H+ | cytosol | 2.7.1.3 | HMPREF9574_RS09300 | -
RBK: Ribokinase | ATP + D-ribose → ADP + H+ + alpha-D-Ribose 5-phosphate | cytosol | 2.7.1.15 | WP_002516803.1 or WP_002519790.1 or HMPREF9574_RS04370 or HMPREF9574_RS00465 | -
PRPPS: Phosphoribosylpyrophosphate Synthetase | ATP + alpha-D-Ribose 5-phosphate ⇌ AMP + H+ + 5-Phospho-alpha-D-ribose 1-diphosphate | cytosol | 2.7.6.1 | - | -
RBK_L1: L-ribulokinase (L-ribulose) | ATP + L-Ribulose → ADP + H+ + L-Ribulose 5-phosphate | cytosol | 2.7.1.16 | WP_002542560.1 or HMPREF9574_RS00230 or HMPREF9574_RS00220 | -
XYLK: Xylulokinase | ATP + D-xylulose → ADP + H+ + D-xylulose 5-phosphate(2-) | cytosol | 2.7.1.17 | WP_002519769.1 | -

Genes: HMPREF9574_RS00465, HMPREF9574_RS04370, WP_002519790.1, WP_002516803.1, HMPREF9574_RS04355, WP_002520053.1, HMPREF9574_RS03230, 765076.3.1842_1.peg, 765076.3.829_1.peg, HMPREF9574_RS03390, HMPREF9574_RS03330, 765076.3.60_46.peg, 765076.3.22_18.peg, HMPREF9574_RS09300, WP_002519750.1, HMPREF9574_RS00825, WP_015588616.1, 765076.3.58_31.peg, WP_002542560.1, HMPREF9574_RS00230, HMPREF9574_RS00220, WP_002516775.1, HMPREF9574_RS04440, 765076.3.28_40.peg, 765076.3.912_41.peg, WP_002542411.1, 765076.3.2415_42.peg, WP_002519769.1